bin.8.strict (franciscozorrilla/metaGEM): Carbohydrates and related molecules
Organism: an organism or community that the file does not name
3 reactions and 3 genes.
The model file names no subsystems; reactions are grouped by the subsystem or pathway that their identifiers have in BiGG, VMH, KEGG or MetaCyc, so a group may be only a fragment of its pathway.

1. Alpha amylase, EC 3.2.1.1
   Starch -> Dextrin  (extracellular space)
   Genes: NODE_56_length_11564_cov_7_703710

2. Alpha N arabinofuranosidase
   3 H2O + Alpha L Arabinan -> 3 L-Arabinose  (extracellular space)
   Genes: NODE_99_length_3142_cov_2_017817

3. Maltodextrin glucosidase  dextrin
   2 H2O + Dextrin -> 2 D-Glucose  (cytosol)
   Genes: NODE_52_length_13537_cov_7_431093